Starch and sucrose metabolism - Gordonia sp. JH63
KEGG pathway goj00500
Organism: Gordonia sp. JH63 (Prokaryotes > Bacteria > Actinomycetota > Gordonia)
The steps and any description are KEGG's general ones. This genome's genes are matched to them by orthology.
Class: Metabolism > Carbohydrate metabolism

[Glycogen biosynthesis, glucose-1P => glycogen/starch (module M00854, complete in this genome)]
(1) D-Glucose 1-phosphate => UDP-glucose. UTP + D-Glucose 1-phosphate <=> Diphosphate + UDP-glucose (R00289, EC 2.7.7.9). Catalysed by UTP--glucose-1-phosphate uridylyltransferase: GR168_06695.
(2) UDP-glucose => Amylose. UDP-glucose + Amylose <=> UDP + Amylose (R00292, EC 2.4.1.11). Catalysed by glycogen synthase: GR168_15750.
(3) From the substrate of step 1: D-Glucose 1-phosphate => ADP-glucose. ATP + D-Glucose 1-phosphate <=> Diphosphate + ADP-glucose (R00948, EC 2.7.7.27). Catalysed by glucose-1-phosphate adenylyltransferase: GR168_11855, glgC (GR168_15940).
(4) ADP-glucose => Amylose. Reaction R02421. No gene is listed for this step.
(5) Amylose <=> Starch (R02110, EC 2.4.1.18). Catalysed by 1,4-alpha-glucan branching enzyme: glgB (GR168_09195); 1,4-alpha-glucan branching enzyme: GR168_15745.

[Trehalose biosynthesis, D-glucose-1P => trehalose (module M00565, partly present)]
(1) D-Glucose 1-phosphate => ADP-glucose. Reaction R00948 (GR168_11855, glgC), as in step 3 of module M00854.
(2) ADP-glucose => Amylose. Reaction R02421. No gene is listed for this step.
(3) Amylose => Starch. Reaction R02110 (glgB, GR168_15745), as in step 5 of module M00854.
(4) Starch => Maltodextrin. Starch + n H2O <=> (n+1) Maltodextrin (R11261, EC 3.2.1.68). Catalysed by isoamylase: glgX (GR168_14300).
(5) Maltodextrin <=> 1-alpha-D-[(1->4)-alpha-D-Glucosyl](n-1)-alpha-D-glucopyranoside (R01824, EC 5.4.99.15). Catalysed by (1->4)-alpha-D-glucan 1-alpha-D-glucosylmutase: treY (GR168_14305).
(6) 1-alpha-D-[(1->4)-alpha-D-Glucosyl](n-1)-alpha-D-glucopyranoside => alpha,alpha-Trehalose. 1-alpha-D-[(1->4)-alpha-D-Glucosyl](n-1)-alpha-D-glucopyranoside + H2O <=> alpha,alpha-Trehalose + Maltodextrin (R11256, EC 3.2.1.141). Catalysed by maltooligosyltrehalose trehalohydrolase: treZ (GR168_14355).

[Glycogen degradation, glycogen => glucose-6P (module M00855, partly present)]
(1) Starch => D-Glucose 1-phosphate. Starch + Orthophosphate <=> Amylose + D-Glucose 1-phosphate (R02111, EC 2.4.1.1). Catalysed by glycogen phosphorylase: glgP (GR168_11680); 4-alpha-glucanotransferase: malQ (GR168_16950).
(2) D-Glucose 1-phosphate <=> D-Glucose 6-phosphate (R08639, EC 5.4.2.2). Catalysed by phosphoglucomutase: GR168_16530.

[Further reactions]
* D-Glucose 1-phosphate => CDP-glucose. CTP + D-Glucose 1-phosphate <=> Diphosphate + CDP-glucose (R00956, EC 2.7.7.33). Catalysed by glucose-1-phosphate cytidylyltransferase: rfbF (GR168_00720).
* D-Glucose => D-Glucose 6-phosphate. ATP + D-Glucose <=> ADP + D-Glucose 6-phosphate (R00299, EC 2.7.1.2). Catalysed by glucokinase: GR168_14605.
* alpha,alpha-Trehalose => D-Glucose. alpha,alpha-Trehalose + H2O <=> 2 D-Glucose (R00010, EC 3.2.1.28). Catalysed by alpha,alpha-trehalase: GR168_15285.
* D-Glucose 6-phosphate <=> D-Fructose 6-phosphate (R00771, EC 5.3.1.9). Catalysed by glucose-6-phosphate isomerase: GR168_06320.
* UDP-glucose + D-Glucose 6-phosphate => alpha,alpha'-Trehalose 6-phosphate. UDP-glucose + alpha-D-Glucose 6-phosphate <=> UDP + alpha,alpha'-Trehalose 6-phosphate (R02737, EC 2.4.1.15). Catalysed by trehalose 6-phosphate synthase: GR168_03715.
* alpha,alpha'-Trehalose 6-phosphate => alpha,alpha-Trehalose. alpha,alpha'-Trehalose 6-phosphate + H2O <=> alpha,alpha-Trehalose + Orthophosphate (R02778, EC 3.1.3.12). Catalysed by trehalose 6-phosphate phosphatase: otsB (GR168_03710).
* D-Glucose 1-phosphate + ADP-glucose => alpha-Maltose 1-phosphate. ADP-glucose + D-Glucose 1-phosphate <=> ADP + alpha-Maltose 1-phosphate (R11530, EC 2.4.1.342). Catalysed by alpha-maltose-1-phosphate synthase: glgA (GR168_15945).
* alpha-Maltose 1-phosphate => Amylose. alpha-Maltose 1-phosphate + Amylose(n) <=> Orthophosphate + Amylose(n+2) (R09994, EC 2.4.99.16). Catalysed by starch synthase (maltosyl-transferring): GR168_09200.
* Cellobiose => D-Glucose. Cellobiose + H2O <=> 2 D-Glucose (R00306, EC 3.2.1.21). Catalysed by beta-glucosidase: GR168_03365; beta-glucosidase: GR168_06755.
* Cellodextrin => Cellobiose + D-Glucose. Cellodextrin + (n-2) H2O <=> (n-2) D-Glucose + Cellobiose (R02887, EC 3.2.1.21). Catalysed by beta-glucosidase: GR168_03365; beta-glucosidase: GR168_06755.
* Maltose => D-Glucose. Maltose + H2O <=> 2 D-Glucose (R00028, EC 3.2.1.20). Catalysed by alpha-glucosidase: GR168_09595.
* Maltose => D-Glucose + Amylose. Amylose + n D-Glucose <=> n Maltose (R05196, EC 2.4.1.25). Catalysed by 4-alpha-glucanotransferase: malQ.
* Sucrose => D-Glucose + D-Fructose. Sucrose + H2O <=> D-Fructose + D-Glucose (R00801, EC 3.2.1.20). Catalysed by alpha-glucosidase: GR168_09595.
* D-Fructose => D-Fructose 6-phosphate. ATP + D-Fructose <=> ADP + D-Fructose 6-phosphate (R00760, EC 2.7.1.4). Catalysed by fructokinase: GR168_06015.
* beta-D-Glucoside => D-Glucose. beta-D-Glucoside + H2O <=> D-Glucose + ROH (R03527, EC 3.2.1.21). Catalysed by beta-glucosidase: GR168_03365; beta-glucosidase: GR168_06755.

[Modules complete in this genome]
* Glycogen biosynthesis, glucose-1P => glycogen/starch (M00854)
